One subsystem of 74426.49 (emmamglass/Bacterial_Pathogens_GENRE_Database), a genome-scale metabolic model of Collinsella aerofaciens: 3 reactions and 6 genes.
The model file names no subsystems; reactions are grouped by the subsystem or pathway that their identifiers have in BiGG, VMH, KEGG or MetaCyc, so a group may be only a fragment of its pathway.
Identifiers like caer:CSV91_07765 are KEGG genes, often of other species, which seem to stand in for this genome's matching genes.

1. ATP:carbamate phosphotransferase, EC 2.7.2.2
   Carbamate + ATP <=> ADP + Carbamoylphosphate  (cytosol)
   Genes: caer:CSV91_07765 or haxi:HAALTHF_04080n or caer:CSV91_07760 or caer:CSV91_08650

2. Nitrous-Oxide:Ferricytochrome-C Oxidoreductase, EC 1.7.2.5
   2 NO + AH2 <=> Nitrous oxide + H2O + A  (cytosol)
   Genes: tam:Theam_1825

3. reduced ferredoxin:dinitrogen oxidoreductase (ATP-hydrolysing), EC 1.18.6.1
   N2 + 16 H2O + 16 ATP + 8 Reducedferredoxin <=> 16 ADP + 16 Phosphate + 2 NH3 + 6 H+ + 8 Oxidizedferredoxin + H2  (cytosol)
   Genes: mig:Metig_1419

Genes: caer:CSV91_07765, haxi:HAALTHF_04080n, caer:CSV91_07760, caer:CSV91_08650, tam:Theam_1825, mig:Metig_1419

Subsystem: Nitrogen metabolism